Organism: Mus musculus
Category: Metabolic

Description:
A triglyceride (TG, triacylglycerol, TAG, or triacylglyceride) is an ester derived from glycerol and three fatty acids. Triglycerides are the main constituents of body fat in humans and other animals, as well as vegetable fat. They are also present in the blood to enable the bidirectional transference of adipose fat and blood glucose from the liver, and are a major component of human skin oils (Wikipedia). De novo biosynthesis of triglycerides is also known as the phosphatidic acid pathway, and it is mainly associated with the liver and adipose tissue. All membrane-localized enzymes are coloured dark green in the image. First, dihydroxyacetone phosphate (or glycerone phosphate) from glycolysis is used by the cytosolic enzyme glycerol-3-phosphate dehydrogenase [NAD(+)] to synthesize sn-glycerol 3-phosphate. Second, the mitochondrial outer membrane enzyme glycerol-3-phosphate acyltransferase esterifies an acyl-group to the sn-1 position of sn-glycerol 3-phosphate to form 1-acyl-sn-glycerol 3-phosphate (lysophosphatidic acid or LPA). The next three steps are localized to the endoplasmic reticulum membrane. The enzyme 1-acyl-sn-glycerol-3-phosphate acyltransferase converts LPA into phosphatidic acid (1,2-diacyl-sn-glycerol 3-phosphate) by esterifying an acyl-group to the sn-2 position of the glycerol backbone. Next, magnesium-dependent phosphatidate phosphatase catalyzes the conversion of phosphatidic acid into diacylglycerol. Last, the enzyme diacylglycerol O-acyltransferase synthesizes triacylglycerol from diacylglycerol and a fatty acyl-CoA.

Proteins:
Diacylglycerol O-acyltransferase 1 (Dgat1, Q9Z2A7); Glycerol-3-phosphate acyltransferase 1, mitochondrial (Gpam, Q61586); Phosphatidate phosphatase LPIN1 (Lpin1, Q91ZP3); 1-acyl-sn-glycerol-3-phosphate acyltransferase beta (Agpat2, Q8K3K7); Glycerol-3-phosphate dehydrogenase [NAD(+)], cytoplasmic (Gpd1, P13707)

Metabolites:
Coenzyme A; DG(18:2(9Z,12Z)/22:2(13Z,16Z)/0:0); Dihydroxyacetone phosphate; Docosadienoyl-CoA; Glycerol 3-phosphate; Hydrogen Ion; LPA(18:2(9Z,12Z)/0:0); Linoleoyl-CoA; NAD; NADH; PA(18:2(9Z,12Z)/22:2(13Z,16Z)); Phosphate; TG(18:2(9Z,12Z)/22:2(13Z,16Z)/22:2(13Z,16Z)); Water

Steps:
1. NADH + Dihydroxyacetone phosphate + Hydrogen Ion => NAD + Glycerol 3-phosphate; catalysed by Glycerol-3-phosphate dehydrogenase [NAD(+)], cytoplasmic (Gpd1)
2. Linoleoyl-CoA + Glycerol 3-phosphate => Coenzyme A + LPA(18:2(9Z,12Z)/0:0); catalysed by Glycerol-3-phosphate acyltransferase 1, mitochondrial (Gpam)
3. Transport: LPA(18:2(9Z,12Z)/0:0) [Mitochondrial Outer Membrane] => LPA(18:2(9Z,12Z)/0:0) [Endoplasmic Reticulum Membrane]
4. LPA(18:2(9Z,12Z)/0:0) + Docosadienoyl-CoA => Coenzyme A + PA(18:2(9Z,12Z)/22:2(13Z,16Z)); catalysed by 1-acyl-sn-glycerol-3-phosphate acyltransferase beta (Agpat2)
5. PA(18:2(9Z,12Z)/22:2(13Z,16Z)) + Water => DG(18:2(9Z,12Z)/22:2(13Z,16Z)/0:0) + Phosphate; catalysed by Phosphatidate phosphatase LPIN1 (Lpin1)
6. DG(18:2(9Z,12Z)/22:2(13Z,16Z)/0:0) + Docosadienoyl-CoA => Coenzyme A + TG(18:2(9Z,12Z)/22:2(13Z,16Z)/22:2(13Z,16Z)); catalysed by Diacylglycerol O-acyltransferase 1 (Dgat1)

Linked pathways:
Glycolysis via Dihydroxyacetone phosphate

Pathway: De Novo Triacylglycerol Biosynthesis TG(18:2(9Z,12Z)/22:2(13Z,16Z)/22:2(13Z,16Z)) (SMP0066829, PW067839)